One subsystem of GCA_040096145.1 (dienerlab/2026_strain_course), a genome-scale metabolic model of an organism or community that the file does not name: 4 reactions and 3 genes.

1. ATP:sulfate adenylyltransferase, EC 2.7.7.4
   ATP + Sulfate ⇌ PPi + APS  (cytosol)
   Genes: JBBMFH010000003_1_76 and JBBMFH010000003_1_77

2. ATP:adenylylsulfate 3'-phosphotransferase, EC 2.7.1.25
   ATP + APS → H+ + ADP + 3-phosphoadenylylsulfate  (cytosol)
   Genes: JBBMFH010000003_1_78

3. ATP:selenate adenylyltransferase, EC 2.7.7.4
   ATP + Selenate → PPi + H+ + Adenylylselenate  (cytosol)
   Genes: JBBMFH010000003_1_76 and JBBMFH010000003_1_77

4. ATP:adenylylsulfate 3'-phosphotransferase, EC 2.7.1.25
   ATP + Adenylylselenate → H+ + ADP + 3'-Phosphoadenylylselenate  (cytosol)
   Genes: JBBMFH010000003_1_78

Genes: JBBMFH010000003_1_78, JBBMFH010000003_1_76, JBBMFH010000003_1_77

Subsystem: sulfate activation for sulfonation